One subsystem of Gut microbiome atlas model msp_0426, a genome-scale metabolic model of Dialister sp. CAG:486 (metagenomic species pangenome msp_0426): 22 reactions.
The model file names no subsystems; reactions are grouped by the subsystem or pathway that their identifiers have in BiGG, VMH, KEGG or MetaCyc, so a group may be only a fragment of its pathway.

- L-Arginine + H+ => CO2 + Agmatine in the cytosol. L-Arginine carboxy-lyase (EC 4.1.1.19), no gene assigned.
- H2O + Agmatine => NH3 + N-Carbamoylputrescine in the cytosol. Agmatine iminohydrolase (EC 3.5.3.12), no gene assigned.
- H2O + N-Acetylornithine => Acetate + Ornithine in the cytosol. N2-Acetyl-L-ornithine amidohydrolase (EC 3.5.1.14, 3.5.1.16), no gene assigned.
- Ornithine + H+ => CO2 + Putrescine in the cytosol. L-Ornithine carboxy-lyase (EC 4.1.1.17), no gene assigned.
- Acetyl-CoA + Putrescine => CoA + H+ + N-Acetylputrescine in the cytosol. Acetyl-CoA:alkane-alpha,omega-diamine N-acetyltransferase (EC 2.3.1.57), no gene assigned.
- Pyruvate + Putrescine <=> L-Alanine + 4-Aminobutanal in the cytosol. putrescine:pyruvate aminotransferase (EC 2.6.1.-), no gene assigned.
- H2O + NADP + 4-Aminobutanal => NADPH + 2 H+ + GABA in the cytosol. 4-Aminobutyraldehyde:NAD+ oxidoreductase (EC 1.2.1.3), no gene assigned.
- H2O + NAD + 4-Aminobutanal => NADH + 2 H+ + GABA in the cytosol. 4-aminobutanal:NAD+ 1-oxidoreductase (EC 1.2.1.19, 1.2.1.3), no gene assigned.
- Ornithine + Carbamoylphosphate => Phosphate + 2 H+ + Citrulline in the cytosol. Carbamoyl-phosphate:L-ornithine carbamoyltransferase (EC 2.1.3.3), no gene assigned.
- L-Glutamate + N-Acetylornithine <=> Ornithine + N-Acetyl-L-glutamate in the cytosol. N2-Acetyl-L-ornithine:L-glutamate N-acetyltransferase (EC 2.3.1.35), no gene assigned.
- ATP + H+ + N-Acetyl-L-glutamate <=> ADP + n-acetylglutamyl-phosphate in the cytosol. ATP:N-acetyl-L-glutamate 5-phosphotransferase (EC 2.7.2.8), no gene assigned.
- NADP + Phosphate + 2-Acetamido-5-oxopentanoate <=> NADPH + n-acetylglutamyl-phosphate in the cytosol. N-Acetyl-L-glutamate-5-semialdehyde:NADP+ 5-oxidoreductase (EC 1.2.1.38), no gene assigned.
- NAD + L-Proline <=> NADH + H+ + 1-Pyrroline-5-carboxylate in the cytosol. L-Proline:NAD+ 5-oxidoreductase (EC 1.5.1.2), no gene assigned.
- NADP + L-Proline <=> NADPH + H+ + 1-Pyrroline-5-carboxylate in the cytosol. L-Proline:NADP+ 5-oxidoreductase (EC 1.5.1.2), no gene assigned.
- 2-Oxoglutarate + N-Acetylornithine <=> L-Glutamate + 2-Acetamido-5-oxopentanoate in the cytosol. N2-Acetyl-L-ornithine:2-oxoglutarate aminotransferase (EC 2.6.1.11), no gene assigned.
- ATP + L-Glutamate + H+ <=> ADP + L-Glutamyl 5-phosphate in the cytosol. ATP:L-glutamate 5-phosphotransferase (EC 2.7.2.11), no gene assigned.
- NADP + Phosphate + L-Glutamate5-semialdehyde <=> NADPH + L-Glutamyl 5-phosphate in the cytosol. L-Glutamate-5-semialdehyde:NADP+ 5-oxidoreductase (phosphorylationg) (EC 1.2.1.41), no gene assigned.
- Acetyl-CoA + L-Glutamate => CoA + H+ + N-Acetyl-L-glutamate in the cytosol. Acetyl-CoA:L-glutamate N-acetyltransferase (EC 2.3.1.1), no gene assigned.
- NAD + trans-4-Hydroxy-L-proline <=> NADH + H+ + 3-Hydroxy-L-1-pyrroline-5-carboxylate in the cytosol. trans-4-Hydroxy-L-proline:NAD+ 5-oxidoreductase (EC 1.5.1.2, 1.5.1.12), no gene assigned.
- NADP + trans-4-Hydroxy-L-proline <=> NADPH + H+ + 3-Hydroxy-L-1-pyrroline-5-carboxylate in the cytosol. trans-4-Hydroxy-L-proline:NADP+ 5-oxidoreductase (EC 1.5.1.2, 1.5.1.12), no gene assigned.
- H2O + NAD + N4-Acetylaminobutanal => NADH + 2 H+ + 4-Acetamidobutanoate in the cytosol. N4-Acetylaminobutanal:NAD+ oxidoreductase (EC 1.2.1.3), no gene assigned.
- D-Aspartate + 4-Hydroxy-2-oxoglutarate <=> Oxaloacetate + 4-Hydroxy-L-glutamate in the cytosol. D-Aspartate:2-oxoglutarate aminotransferase (EC 2.6.1.21), no gene assigned.

Subsystem: Arginine and proline metabolism